Glycolysis / Gluconeogenesis - Rhodococcus sp. M8
KEGG pathway rhmm00010
Organism: Rhodococcus sp. M8 (Prokaryotes > Bacteria > Actinomycetota > Rhodococcus)
The steps and any description are KEGG's general ones. This genome's genes are matched to them by orthology.
Only part of this genome's gene assignments is listed here.
Class: Metabolism > Carbohydrate metabolism

Gluconeogenesis, oxaloacetate => fructose-6P (module M00003, complete in this genome)
(1) Oxaloacetate => Phosphoenolpyruvate. GTP + Oxaloacetate <=> GDP + Phosphoenolpyruvate + CO2 (R00431, EC 4.1.1.32). Catalysed by phosphoenolpyruvate carboxykinase (GTP): ISO16_12625. Alternatively: ITP + Oxaloacetate <=> IDP + Phosphoenolpyruvate + CO2 (R00726, EC 4.1.1.32). Catalysed by phosphoenolpyruvate carboxykinase (GTP): ISO16_12625.
(2) Phosphoenolpyruvate <=> 2-Phospho-D-glycerate. 2-Phospho-D-glycerate <=> Phosphoenolpyruvate + H2O (R00658, EC 4.2.1.11). Catalysed by enolase 1/2/3: eno (ISO16_25085).
(3) 2-Phospho-D-glycerate <=> 3-Phospho-D-glycerate. Reaction R01518.
(4) 3-Phospho-D-glycerate <=> 3-Phospho-D-glyceroyl phosphate. Reaction R01512.
(5) 3-Phospho-D-glyceroyl phosphate <=> D-Glyceraldehyde 3-phosphate. D-Glyceraldehyde 3-phosphate + Orthophosphate + NAD+ <=> 3-Phospho-D-glyceroyl phosphate + NADH + H+ (R01061, EC 1.2.1.12). Catalysed by glyceraldehyde 3-phosphate dehydrogenase (phosphorylating): gap (ISO16_02895).
(6) D-Glyceraldehyde 3-phosphate <=> Glycerone phosphate. Reaction R01015.
(7) Glycerone phosphate + D-Glyceraldehyde 3-phosphate <=> D-Fructose 1,6-bisphosphate. D-Fructose 1,6-bisphosphate <=> Glycerone phosphate + D-Glyceraldehyde 3-phosphate (R01068, EC 4.1.2.13). Catalysed by fructose-bisphosphate aldolase, class II: fbaA (ISO16_10255).
(8) D-Fructose 1,6-bisphosphate => D-Fructose 6-phosphate. D-Fructose 1,6-bisphosphate + H2O <=> D-Fructose 6-phosphate + Orthophosphate (R00762, EC 3.1.3.11). Catalysed by fructose-1,6-bisphosphatase II: glpX (ISO16_25325).

Pyruvate oxidation, pyruvate => acetyl-CoA (module M00307, complete in this genome)
(1) Pyruvate + Thiamin diphosphate => 2-(alpha-Hydroxyethyl)thiamine diphosphate. Pyruvate + Thiamin diphosphate <=> 2-(alpha-Hydroxyethyl)thiamine diphosphate + CO2 (R00014, EC 1.2.4.1). Catalysed by pyruvate dehydrogenase E1 component subunit alpha: pdhA (ISO16_04475).
(2) 2-(alpha-Hydroxyethyl)thiamine diphosphate + Enzyme N6-(lipoyl)lysine <=> [Dihydrolipoyllysine-residue acetyltransferase] S-acetyldihydrolipoyllysine + Thiamin diphosphate (R03270, EC 1.2.4.1). Catalysed by pyruvate dehydrogenase E1 component subunit alpha: pdhA.
(3) [Dihydrolipoyllysine-residue acetyltransferase] S-acetyldihydrolipoyllysine <=> Acetyl-CoA + Enzyme N6-(dihydrolipoyl)lysine. Acetyl-CoA + Enzyme N6-(dihydrolipoyl)lysine <=> CoA + [Dihydrolipoyllysine-residue acetyltransferase] S-acetyldihydrolipoyllysine (R02569, EC 2.3.1.12). Catalysed by pyruvate dehydrogenase E2 component (dihydrolipoyllysine-residue acetyltransferase): ISO16_12245.
* Alternative to steps 1-3: Pyruvate => Acetyl-CoA. Pyruvate + CoA + NAD+ <=> Acetyl-CoA + CO2 + NADH + H+ (R00209, EC 1.2.1.104). Catalysed by pyruvate dehydrogenase E1 component subunit alpha: pdhA; dihydrolipoyl dehydrogenase: lpdA (ISO16_09600), lpdA (ISO16_12240); pyruvate dehydrogenase E2 component (dihydrolipoyllysine-residue acetyltransferase): ISO16_12245. Alternatively: 2 Reduced ferredoxin + Acetyl-CoA + CO2 + 2 H+ <=> 2 Oxidized ferredoxin + Pyruvate + CoA (R01196, EC 1.2.7.1, 1.2.7.11). Catalysed by 2-oxoglutarate/2-oxoacid ferredoxin oxidoreductase subunit beta: ISO16_15105; pyruvate-ferredoxin/flavodoxin oxidoreductase: nifJ (ISO16_14010). Alternatively: Pyruvate + CoA + Oxidized flavodoxin <=> Acetyl-CoA + CO2 + Reduced flavodoxin (R10866, EC 1.2.8.1). Catalysed by pyruvate-ferredoxin/flavodoxin oxidoreductase: nifJ.
(4) Enzyme N6-(dihydrolipoyl)lysine <=> Enzyme N6-(lipoyl)lysine. Enzyme N6-(dihydrolipoyl)lysine + NAD+ <=> Enzyme N6-(lipoyl)lysine + NADH + H+ (R07618, EC 1.8.1.4). Catalysed by dihydrolipoyl dehydrogenase: lpdA.

Further reactions
* alpha-D-Glucose 6-phosphate <=> D-Fructose 6-phosphate (R13199, EC 5.3.1.9). Catalysed by glucose-6-phosphate isomerase: pgi (ISO16_14970), pgi (ISO16_24235).
* alpha-D-Glucose 6-phosphate <=> beta-D-Glucose 6-phosphate (R02739, EC 5.3.1.9). Catalysed by glucose-6-phosphate isomerase: pgi.
* alpha-D-Glucose 6-phosphate <=> beta-D-Fructose 6-phosphate (R02740, EC 5.3.1.9). Catalysed by glucose-6-phosphate isomerase: pgi.
* Acetaldehyde <=> Acetate. Acetaldehyde + NAD+ + H2O <=> Acetate + NADH + H+ (R00710, EC 1.2.1.3). Catalysed by aldehyde dehydrogenase (NAD+): ISO16_22955.
* Ethanol <=> Acetaldehyde. Ethanol + NAD+ <=> Acetaldehyde + NADH + H+ (R00754, EC 1.1.1.1). Catalysed by alcohol dehydrogenase: ISO16_27835; acetaldehyde dehydrogenase / alcohol dehydrogenase: adhE (ISO16_03845).

Modules complete in this genome
* Glycolysis, core module involving three-carbon compounds (M00002)
* Gluconeogenesis, oxaloacetate => fructose-6P (M00003)
* Glycolysis (Embden-Meyerhof pathway), glucose => pyruvate (M00001)
* Pyruvate oxidation, pyruvate => acetyl-CoA (M00307)
